Citric acid cycle in Bacillus cereus H3081 97
Subsystem of AGORA2 Bacillus cereus H3081 97, a genome-scale metabolic model of Bacillus cereus H3081 97, version 2.01. It holds 25 reactions and 29 genes.

- Citrate <=> cis-Aconitate + Water in the cytosol. aconitase (half-reaction A, Citrate hydro-lyase) (EC 4.2.1.3), encoded by BCH308197_RS13750 and (WP_001993228.1 or BCH308197_RS13750).
- cis-Aconitate + Water <=> Isocitrate in the cytosol. aconitase (half-reaction B, Isocitrate hydro-lyase) (EC 4.2.1.3), encoded by (WP_001993228.1 or BCH308197_RS13750) and BCH308197_RS13750.
- Isocitrate + Nicotinamide adenine dinucleotide => 2-Oxoglutarate + Carbon dioxide + Nicotinamide adenine dinucleotide - reduced in the cytosol. isocitrate dehydrogenase NAD irreversible, no gene assigned.
- Isocitrate + Nicotinamide adenine dinucleotide phosphate <=> 2-Oxoglutarate + Carbon dioxide + Nicotinamide adenine dinucleotide phosphate - reduced in the cytosol. isocitrate dehydrogenase (NADP) (EC 1.1.1.42), no gene assigned.
- Carbon dioxide + Reduced ferredoxin + Succinyl-CoA <=> 2-Oxoglutarate + Coenzyme A + Oxidized ferredoxin + proton in the cytosol. 2-oxoglutarate synthase (rev) (EC 1.2.7.3), encoded by BCH308197_RS23235 or BCH308197_RS23230.
- 2-Oxoglutarate + proton + Thiamine diphosphate => 3-Carboxy-1-hydroxypropyl-ThPP + Carbon dioxide in the cytosol. 2-oxoglutarate dehydrogenase (EC 1.2.4.2), encoded by BCH308197_RS22945.
- 3-Carboxy-1-hydroxypropyl-ThPP + lipoamide <=> S-Succinyldihydrolipoamide + Thiamine diphosphate in the cytosol. 3-Carboxy-1-hydroxypropyl-ThPP:lipoamide (EC 1.2.4.2), encoded by BCH308197_RS22945.
- Isocitrate => glyoxylate + Succinate in the cytosol. Isocitrate lyase (EC 4.1.3.1), encoded by WP_000787352.1 or BCH308197_RS16065.
- Flavin adenine dinucleotide oxidized + Succinate <=> Flavin adenine dinucleotide reduced + Fumarate in the cytosol. succinate dehydrogenase (EC 1.3.5.2), encoded by (WP_000676735.1 or BCH308197_RS22260) and (WP_001053553.1 or BCH308197_RS22265) and BCH308197_RS22255.
- Fumarate + Menaquinol 8 => Menaquinone 8 + Succinate in the cytosol. fumarate reductase (EC 1.3.99.1), encoded by (WP_000676735.1 or BCH308197_RS22260) or unknown genes and (WP_001053553.1 or BCH308197_RS22265) and unknown gene) or (BCH308197_RS22255 and (WP_000676735.1 or BCH308197_RS22260)).
- L-malate + Menaquinone 8 => Menaquinol 8 + Oxaloacetate in the cytosol. Malate dehydrogenase (menaquinone 8 as acceptor) (EC 1.1.5.4), encoded by WP_001992154.1 or BCH308197_RS00110.
- L-malate + Nicotinamide adenine dinucleotide <=> proton + Nicotinamide adenine dinucleotide - reduced + Oxaloacetate in the cytosol. Malate Dehydrogenase (EC 1.1.1.299, 1.1.1.37), encoded by (WP_000105809.1 or WP_000153232.1 or BCH308197_RS19030) or (WP_000105809.1 or BCH308197_RS19030 or WP_000153232.1).
- ITP(3-) + Oxaloacetate => Carbon dioxide + IDP(3-) + Phosphoenolpyruvate in the cytosol. ITP oxaloacetate carboxy lyase adding ITP phosphoenolpyruvate forming, irreversible, encoded by WP_000911758.1 or BCH308197_RS16735.
- Citrate + Coenzyme A + proton <=> Acetyl-CoA + Water + Oxaloacetate in the cytosol. Oxaloacetate synthase, reversible (EC 2.3.3.1, 2.3.3.3, 4.1.3.7), encoded by BCH308197_RS19040 or (BCH308197_RS21690 or WP_000809579.1).
- ATP + Oxaloacetate => ADP + Carbon dioxide + Phosphoenolpyruvate in the cytosol. phosphoenolpyruvate carboxykinase (EC 4.1.1.49), encoded by BCH308197_RS19965.
- Ubiquinone-8 + Succinate => Fumarate + Ubiquinol-8 in the cytosol. succinate dehydrogenase (irreversible) (EC 1.3.5.2), encoded by (WP_000676735.1 or BCH308197_RS22260) or unknown genes and (BCH308197_RS22265 or WP_001053553.1)) or ((BCH308197_RS22260 or WP_000676735.1) and BCH308197_RS22255).
- 2-Demethylmenaquinol 8 + Fumarate => 2-Demethylmenaquinone 8 + Succinate in the cytosol. fumarate reductase (EC 1.3.99.1), encoded by (WP_000676735.1 or BCH308197_RS22260) or unknown genes and (WP_001053553.1 or BCH308197_RS22265) and unknown genes or ((BCH308197_RS22260 or WP_000676735.1) and BCH308197_RS22255).
- Fumarate + Ubiquinol-8 => Ubiquinone-8 + Succinate in the cytosol. fumarate reductase (EC 1.3.99.1), no gene assigned.
- Fumarate + Water <=> L-malate in the cytosol. Fumarase (EC 4.2.1.2), encoded by BCH308197_RS04195 or BCH308197_RS07560 or WP_002026926.1.
- Flavin adenine dinucleotide oxidized + L-malate => Flavin adenine dinucleotide reduced + Oxaloacetate in the cytosol. (S)-Malate:FAD oxidoreductase, irreversible, encoded by BCH308197_RS00110 or WP_001992154.1.
- L-malate + Ubiquinone-8 => Oxaloacetate + Ubiquinol-8 in the cytosol. Malate dehydrogenase (ubiquinone 8 as acceptor) (EC 1.1.5.4), encoded by BCH308197_RS00110 or WP_001992154.1.
- L-malate + Nicotinamide adenine dinucleotide => Carbon dioxide + Nicotinamide adenine dinucleotide - reduced + Pyruvate in the cytosol. malic enzyme (NAD) (EC 1.1.1.38), encoded by WP_001992721.1 or BCH308197_RS07695.
- Citrate => Acetate + Oxaloacetate in the cytosol. Citrate Lyase (EC 4.1.3.6), no gene assigned.
- Flavin adenine dinucleotide reduced + Ubiquinone-8 <=> Flavin adenine dinucleotide oxidized + Ubiquinol-8 in the cytosol. succinate dehyrdogenase (EC 1.3.99.1), encoded by (BCH308197_RS22255 and (BCH308197_RS22260 or WP_000676735.1)) or (BCH308197_RS22265 or WP_001053553.1).
- dihydrolipoamide + Succinyl-CoA => S-Succinyldihydrolipoamide + Coenzyme A in the cytosol. succinyl-CoA:enzyme N6-(dihydrolipoyl)lysine S-succinyltransferase, irreversible, encoded by BCH308197_RS22940.

Genes: BCH308197_RS22945, BCH308197_RS13750, WP_001993228.1, WP_000676735.1, BCH308197_RS22260, WP_001053553.1, BCH308197_RS22265, BCH308197_RS22255, BCH308197_RS04195, BCH308197_RS07560, WP_002026926.1, WP_000787352.1, BCH308197_RS16065, BCH308197_RS00110, WP_001992154.1, WP_000105809.1, WP_000153232.1, BCH308197_RS19030, WP_001992721.1, BCH308197_RS07695, WP_000911758.1, BCH308197_RS16735, BCH308197_RS19040, BCH308197_RS21690, WP_000809579.1, BCH308197_RS23235, BCH308197_RS23230, BCH308197_RS19965, BCH308197_RS22940